Pathway: Chloroalkane and chloroalkene degradation - Chromobacterium sp. HL1
KEGG pathway chhl00625
Organism: Chromobacterium sp. HL1 (Prokaryotes > Bacteria > Betaproteobacteria > Neisseriales)
Genes are placed on KEGG's reference pathway by orthology. The organism may not use every step.
Only part of this genome's gene assignments is listed here.
Class: Metabolism > Xenobiotics biodegradation and metabolism

Reactions:
trans-3-Chloro-2-propene-1-ol => trans-3-Chloroallyl aldehyde. trans-3-Chloro-2-propene-1-ol + NAD+ <=> trans-3-Chloroallyl aldehyde + NADH + H+ (R05233, EC 1.1.1.1). Catalysed by acetaldehyde dehydrogenase / alcohol dehydrogenase: adhE (AB1Z25_03410).
cis-3-Chloro-2-propene-1-ol => cis-3-Chloroallyl aldehyde. cis-3-Chloro-2-propene-1-ol + NAD+ <=> cis-3-Chloroallyl aldehyde + NADH + H+ (R05234, EC 1.1.1.1). Catalysed by acetaldehyde dehydrogenase / alcohol dehydrogenase: adhE.
